Path2Models BMID000000141816: Starch and sucrose metabolism
Organism: Streptococcus suis (strain P1/7)
25 reactions and 31 genes.
The model assigns no subsystems; reactions are grouped by the KEGG pathway of their KEGG reaction, so a group may be only a fragment of its pathway. Arrows are two-way because the pipeline did not curate directions.

reaction | equation | compartment | EC | gene rule | PMID
MNXR35757_i: alpha-D-Glucose 6-phosphate ketol-isomerase | beta-D-fructofuranose 6-phosphate(2-) ⇌ alpha-D-glucose 6-phosphate(2-) | intracellular | 5.3.1.9 | SSU1836 or MetaCyc_GJDS_1887_MONOMER | -
MNXR34277_i: alpha-D-Glucose 1-phosphate 1,6-phosphomutase | alpha-D-glucose 6-phosphate(2-) ⇌ alpha-D-glucose 1-phosphate(2-) | intracellular | 5.4.2.10, 5.4.2.2, 5.4.2.5, 5.4.2.6, 5.4.2.8 | SSU0644 or MetaCyc_GJDS_878_MONOMER | -
MNXR37123_i: UTP:alpha-D-glucose-1-phosphate uridylyltransferase | H(+) + diphosphate(3-) + UDP-D-glucose(2-) ⇌ H(+) + UTP (3-) + alpha-D-glucose 1-phosphate(2-) | intracellular | 2.7.7.9 | SSU1828 or MetaCyc_GJDS_1879_MONOMER | -
MNXR33815_i: ATP:alpha-D-glucose-1-phosphate adenylyltransferase | H(+) + ATP + alpha-D-glucose 1-phosphate(2-) ⇌ diphosphate(3-) + ADP-D-glucose | intracellular | 2.7.7.27 | SSU0870 or MetaCyc_GJDS_922_MONOMER | -
MNXR59368_i: ADP-glucose:1,4-alpha-D-glucan 4-alpha-D-glucosyltransferase | linear maltodextrin + ADP ⇌ ADP-D-glucose + linear maltodextrin | intracellular | 2.4.1.21 | SSU0873 | -
MNXR59322_i: 1,4-alpha-D-Glucan:1,4-alpha-D-glucan 6-alpha-D-(1,4-alpha-D-glucano)-transferase | linear maltodextrin ⇌ starch | intracellular | 2.4.1.18 | SSU0874 | -
MNXR59323_i: 1,4-alpha-D-Glucan:orthophosphate alpha-D-glucosyltransferase | linear maltodextrin + alpha-D-glucose 1-phosphate(2-) ⇌ starch + phosphate | intracellular | 2.4.1.1 | SSU0354 or SSU1265 | -
MNXR59801_i: 1,4-alpha-D-Glucan:1,4-alpha-D-glucan 4-alpha-D-glycosyltransferase | maltose ⇌ D-glucopyranose + linear maltodextrin | intracellular | 2.4.1.25 | SSU0353 or SSU1914 | -
MNXR55962_i: alpha,alpha-Trehalose-6-phosphate phosphoglucohydrolase | H2O + alpha,alpha-trehalose 6-phosphate(2-) ⇌ D-glucopyranose + beta-D-glucose 6-phosphate(2-) | intracellular | 3.2.1.122, 3.2.1.93 | SSU0216 | -
MNXR6562_i: beta-D-Glucose 1-phosphate 1,6-phosphomutase | beta-D-glucose 1-phosphate(2-) ⇌ beta-D-glucose 6-phosphate(2-) | intracellular | 5.4.2.6 | MetaCyc_GJDS_1660_MONOMER | -
MNXR34806_i: sucrose:phosphate alpha-D-glucosyltransferase | sucrose + phosphate ⇌ beta-D-fructofuranose + alpha-D-glucose 1-phosphate(2-) | intracellular | 2.4.1.7 | SSU1369 or MetaCyc_GJDS_1419_MONOMER | -
MNXR35952_i: ATP:D-fructose 6-phosphotransferase | H(+) + ADP + beta-D-fructofuranose 6-phosphate(2-) ⇌ beta-D-fructofuranose + ATP | intracellular | 2.7.1.1, 2.7.1.4 | SSU1617 or MetaCyc_GJDS_1667_MONOMER | -
MNXR57585_i: Sucrose 6-phosphate fructohydrolase | H2O + Sucrose 6-phosphate ⇌ beta-D-fructofuranose + alpha-D-glucose 6-phosphate(2-) | intracellular | 3.2.1.26, 3.2.1.- | SSU1169 or SSU1619 | -
MNXR14890_i: ATP:alpha-D-glucose 6-phosphotransferase | H(+) + alpha-D-glucose 6-phosphate(2-) + ADP ⇌ ATP + alpha-D-glucose | intracellular | 2.7.1.1, 2.7.1.2 | SSU0775 | -
MNXR11052_i: sucrose alpha-glucohydrolase | sucrose + H2O ⇌ beta-D-fructofuranose + alpha-D-glucose | intracellular | 3.2.1.20, 3.2.1.21, 3.2.1.22, 3.2.1.26, 3.2.1.48 | SSU1169 or SSU1619 or MetaCyc_GJDS_1216_MONOMER | -
MNXR59493_i: D-Glucoside glucohydrolase | H2O + D-glucoside ⇌ a primary alcohol + alpha-D-glucose | intracellular | 3.2.1.21 | SSU1927 or SSU1929 | -
MNXR59258_i: beta-D-glucuronoside glucuronosohydrolase | acceptor beta-D-glucuronoside + H2O ⇌ D-glucopyranuronate + a primary alcohol | intracellular | 3.2.1.31 | SSU1006 | -
MNXR14508_i: maltose glucohydrolase | maltose + H2O ⇌ 2 alpha-D-glucose | intracellular | 3.2.1.20 | SSU0353 or SSU1914 | -
MNXR14892_i: alpha-D-Glucose 6-phosphate phosphohydrolase | H2O + alpha-D-glucose 6-phosphate(2-) ⇌ phosphate + alpha-D-glucose | intracellular | 3.1.3.9 | SSU0775 | -
MNXR14507_i: cellobiose glucohydrolase | H2O + cellobiose ⇌ 2 beta-D-glucose | intracellular | 3.2.1.21 | SSU1927 or SSU1929 | -
MNXR35780_i: 1,4-beta-D-Glucan glucohydrolase | H2O + Cellulose ⇌ beta-D-glucose + Cellulose | intracellular | 3.2.1.21 | SSU1927 or SSU1929 | -
MNXR59190_i: protein-Npi-phospho-L-histidine:sugar phosphotransferase | 2 H(+) + Sucrose 6-phosphate + Protein histidine ⇌ sucrose + Protein N(pi)-phospho-L-histidine | intracellular | 2.7.1.69 | SSU1618 | -
MNXR15148_i: R02780 | 2 H(+) + alpha,alpha-trehalose 6-phosphate(2-) + Protein histidine ⇌ alpha,alpha-trehalose + Protein N(pi)-phospho-L-histidine | intracellular | 2.7.1.69 | SSU0217 or SSU0357 | -
MNXR15560_i: Protein-N(pai)-phosphohistidine:sugar N(pai)-phosphotransferase | 2 H(+) + maltose 6'-phosphate(2-) + Protein histidine ⇌ maltose + Protein N(pi)-phospho-L-histidine | intracellular | 2.7.1.69 | SSU0357 | -
MNXR5914_i: sucrose-6F-phosphate phosphohydrolase | sucrose + phosphate ⇌ sucrose 6(F)-phosphate(2-) + H2O | intracellular | 3.1.3.24 | MetaCyc_GJDS_1669_MONOMER | -

Genes: SSU1836, MetaCyc_GJDS_1887_MONOMER, SSU0644, MetaCyc_GJDS_878_MONOMER, SSU0775, SSU1006, SSU1828, MetaCyc_GJDS_1879_MONOMER, SSU1617, MetaCyc_GJDS_1667_MONOMER, SSU1927, SSU1929, SSU1169, SSU1619, MetaCyc_GJDS_1216_MONOMER, SSU1618, SSU0870, MetaCyc_GJDS_922_MONOMER, SSU0874, SSU0216, SSU0354, SSU1265, SSU0353, SSU1914, SSU0873, SSU1369, MetaCyc_GJDS_1419_MONOMER, SSU0217, SSU0357, MetaCyc_GJDS_1660_MONOMER, MetaCyc_GJDS_1669_MONOMER